One subsystem of Vibrio_cholerae_O1_biovar_eltor_str._N16961_SEED_model (yw595/SEED), a genome-scale metabolic model of Vibrio cholerae O1 biovar El Tor str. N16961: 6 reactions and 8 genes.

- 2-Phospho-D-glycerate ⇌ H2O + Phosphoenolpyruvate in the cytosol. 2-Phospho-D-glycerate hydro-lyase (EC 4.2.1.11), encoded by peg.2417.
- H2O + D-fructose-1,6-bisphosphate → Phosphate + H+ + D-fructose-6-phosphate in the cytosol. D-Fructose-1,6-bisphosphate 1-phosphohydrolase (EC 3.1.3.11), encoded by (peg.2513) or (peg.2657).
- 2-Phospho-D-glycerate ⇌ 3-Phosphoglycerate in the cytosol. 2-Phospho-D-glycerate 2,3-phosphomutase (EC 5.4.2.4), encoded by peg.331.
- ATP + H+ + 3-Phosphoglycerate ⇌ ADP + 1,3-Bisphospho-D-glycerate in the cytosol. ATP:3-phospho-D-glycerate 1-phosphotransferase (EC 2.7.2.3), encoded by peg.4363.
- NAD + Phosphate + Glyceraldehyde3-phosphate ⇌ NADH + 1,3-Bisphospho-D-glycerate in the cytosol. D-Glyceraldehyde-3-phosphate:NAD+ oxidoreductase(phosphorylating) (EC 1.2.1.13), encoded by (peg.1055) or (peg.1975).
- NADPH + 1,3-Bisphospho-D-glycerate → NADP + Phosphate + Glyceraldehyde3-phosphate in the cytosol. D-Glyceraldehyde-3-phosphate:NADP+ oxidoreductase(phosphorylating) (EC 1.2.1.12), encoded by peg.4367.

Subsystem: Glycolysis and Gluconeogenesis